Folate transport and metabolism - Bacillus sp. OxB-1
KEGG pathway baco04981
Organism: Bacillus sp. OxB-1 (Prokaryotes > Bacteria > Bacilli > Bacillus)
Projected from a reference pathway through KEGG orthologs, so not all of it need apply to this organism.
Class: Organismal Systems > Digestive system

Genes:
* OXB_2900: 5-formyltetrahydrofolate cyclo-ligase [K01934; EC 6.3.3.2]
* OXB_2524: dihydrofolate reductase [K00287; EC 1.5.1.3]
* OXB_1432: serine hydroxymethyltransferase [K00600; EC 2.1.2.1]
* OXB_2523: thymidylate synthase [K00560; EC 2.1.1.45]
* OXB_0746: methionine synthase [K00548; EC 2.1.1.13]
